Aminoacyl-tRNA biosynthesis - Mycobacterium tuberculosis KZN 4207
KEGG pathway mtk00970
Organism: Mycobacterium tuberculosis KZN 4207 (Prokaryotes > Bacteria > Actinomycetota > Mycobacterium)
Genes are placed on KEGG's reference pathway by orthology. The organism may not use every step.
Class: Genetic Information Processing > Translation

## Reactions
L-Tyrosine => L-Tyrosyl-tRNA(Tyr). ATP + L-Tyrosine + tRNA(Tyr) <=> AMP + Diphosphate + L-Tyrosyl-tRNA(Tyr) (R02918, EC 6.1.1.1). Catalysed by tyrosyl-tRNA synthetase: TBSG_02318.
L-Alanine => L-Alanyl-tRNA. ATP + L-Alanine + tRNA(Ala) <=> AMP + Diphosphate + L-Alanyl-tRNA (R03038, EC 6.1.1.7). Catalysed by alanyl-tRNA synthetase: TBSG_01428.
L-Arginine => L-Arginyl-tRNA(Arg). ATP + L-Arginine + tRNA(Arg) <=> AMP + Diphosphate + L-Arginyl-tRNA(Arg) (R03646, EC 6.1.1.19). Catalysed by arginyl-tRNA synthetase: TBSG_02702.
L-Asparaginyl-tRNA(Asn) => L-Aspartyl-tRNA(Asn). L-Asparaginyl-tRNA(Asn) + L-Glutamate + Orthophosphate + ADP <=> L-Aspartyl-tRNA(Asn) + L-Glutamine + ATP + H2O (R04212, EC 6.3.5.6). Catalysed by aspartyl-tRNA(Asn)/glutamyl-tRNA(Gln) amidotransferase subunit A: TBSG_00965; aspartyl-tRNA(Asn)/glutamyl-tRNA(Gln) amidotransferase subunit B: TBSG_00967; aspartyl-tRNA(Asn)/glutamyl-tRNA(Gln) amidotransferase subunit C: TBSG_00964.
L-Cysteine => L-Cysteinyl-tRNA(Cys). ATP + L-Cysteine + tRNA(Cys) <=> AMP + Diphosphate + L-Cysteinyl-tRNA(Cys) (R03650, EC 6.1.1.16). Catalysed by cysteinyl-tRNA synthetase: TBSG_03646.
Glutaminyl-tRNA => L-Glutamyl-tRNA(Gln). Glutaminyl-tRNA + L-Glutamate + Orthophosphate + ADP <=> L-Glutamyl-tRNA(Gln) + L-Glutamine + ATP + H2O (R03905, EC 6.3.5.7). Catalysed by aspartyl-tRNA(Asn)/glutamyl-tRNA(Gln) amidotransferase subunit A: TBSG_00965; aspartyl-tRNA(Asn)/glutamyl-tRNA(Gln) amidotransferase subunit B: TBSG_00967; aspartyl-tRNA(Asn)/glutamyl-tRNA(Gln) amidotransferase subunit C: TBSG_00964.
Glycine => Glycyl-tRNA(Gly). ATP + Glycine + tRNA(Gly) <=> AMP + Diphosphate + Glycyl-tRNA(Gly) (R03654, EC 6.1.1.14). Catalysed by glycyl-tRNA synthetase: TBSG_01627.
L-Histidine => L-Histidyl-tRNA(His). ATP + L-Histidine + tRNA(His) <=> AMP + Diphosphate + L-Histidyl-tRNA(His) (R03655, EC 6.1.1.21). Catalysed by histidyl-tRNA synthetase: TBSG_01403.
L-Isoleucine => L-Isoleucyl-tRNA(Ile). ATP + L-Isoleucine + tRNA(Ile) <=> AMP + Diphosphate + L-Isoleucyl-tRNA(Ile) (R03656, EC 6.1.1.5). Catalysed by isoleucyl-tRNA synthetase: TBSG_02453.
L-Leucine => L-Leucyl-tRNA. ATP + L-Leucine + tRNA(Leu) <=> AMP + Diphosphate + L-Leucyl-tRNA (R03657, EC 6.1.1.4). Catalysed by leucyl-tRNA synthetase: TBSG_00040.
L-Lysine => L-Lysyl-tRNA. ATP + L-Lysine + tRNA(Lys) <=> AMP + Diphosphate + L-Lysyl-tRNA (R03658, EC 6.1.1.6). Catalysed by lysyl-tRNA synthetase, class II: TBSG_02365, TBSG_03664.
L-Methionine => L-Methionyl-tRNA. ATP + L-Methionine + tRNA(Met) <=> AMP + Diphosphate + L-Methionyl-tRNA (R03659, EC 6.1.1.10). Catalysed by methionyl-tRNA synthetase: TBSG_03000.
L-Methionyl-tRNA + 10-Formyltetrahydrofolate <=> Tetrahydrofolate + N-Formylmethionyl-tRNA (R03940, EC 2.1.2.9). Catalysed by methionyl-tRNA formyltransferase: TBSG_02586.
L-Phenylalanine => L-Phenylalanyl-tRNA(Phe). ATP + L-Phenylalanine + tRNA(Phe) <=> AMP + Diphosphate + L-Phenylalanyl-tRNA(Phe) (R03660, EC 6.1.1.20). Catalysed by phenylalanyl-tRNA synthetase alpha chain: TBSG_02356; phenylalanyl-tRNA synthetase beta chain: TBSG_02355.
L-Proline => L-Prolyl-tRNA(Pro). ATP + L-Proline + tRNA(Pro) <=> AMP + Diphosphate + L-Prolyl-tRNA(Pro) (R03661, EC 6.1.1.15). Catalysed by prolyl-tRNA synthetase: TBSG_01136.
L-Serine => L-Seryl-tRNA(Ser). ATP + L-Serine + tRNA(Ser) <=> AMP + Diphosphate + L-Seryl-tRNA(Ser) (R03662, EC 6.1.1.11). Catalysed by seryl-tRNA synthetase: TBSG_03904.
L-Threonine => L-Threonyl-tRNA(Thr). ATP + L-Threonine + tRNA(Thr) <=> AMP + Diphosphate + L-Threonyl-tRNA(Thr) (R03663, EC 6.1.1.3). Catalysed by threonyl-tRNA synthetase: TBSG_01367.
L-Tryptophan => L-Tryptophanyl-tRNA(Trp). ATP + L-Tryptophan + tRNA(Trp) <=> AMP + Diphosphate + L-Tryptophanyl-tRNA(Trp) (R03664, EC 6.1.1.2). Catalysed by tryptophanyl-tRNA synthetase: TBSG_03409.
L-Valine => L-Valyl-tRNA(Val). ATP + L-Valine + tRNA(Val) <=> AMP + Diphosphate + L-Valyl-tRNA(Val) (R03665, EC 6.1.1.9). Catalysed by valyl-tRNA synthetase: TBSG_01534.
L-Aspartate => L-Aspartyl-tRNA(Asp). tRNA(Asp) + L-Aspartate + ATP <=> L-Aspartyl-tRNA(Asp) + Diphosphate + AMP (R05577, EC 6.1.1.12). Catalysed by aspartyl-tRNA synthetase: TBSG_01411.
L-Glutamate => L-Glutamyl-tRNA(Glu). tRNA(Glu) + L-Glutamate + ATP <=> L-Glutamyl-tRNA(Glu) + Diphosphate + AMP (R05578, EC 6.1.1.17). Catalysed by glutamyl-tRNA synthetase: TBSG_00984.
L-Serine => L-Seryl-tRNA(Sec). ATP + L-Serine + tRNA(Sec) <=> AMP + Diphosphate + L-Seryl-tRNA(Sec) (R08218, EC 6.1.1.11). Catalysed by seryl-tRNA synthetase: TBSG_03904.

## Other genes on the map
TBSG_05002: tRNA-Ala [K14218]
TBSG_05014: tRNA-Ala [K14218]
TBSG_05036: tRNA-Ala [K14218]
TBSG_05023: tRNA-Arg [K14219]
TBSG_05033: tRNA-Arg [K14219]
TBSG_05037: tRNA-Arg [K14219]
TBSG_05043: tRNA-Arg [K14219]
TBSG_05026: tRNA-Asn [K14220]
TBSG_05012: tRNA-Asp [K14221]
TBSG_05018: tRNA-Cys [K14222]
TBSG_05015: tRNA-Gln [K14223]
TBSG_05035: tRNA-Gln [K14223]
TBSG_05011: tRNA-Glu [K14224]
TBSG_05016: tRNA-Glu [K14224]
TBSG_05004: tRNA-Gly [K14225]
TBSG_05019: tRNA-Gly [K14225]
TBSG_05024: tRNA-Gly [K14225]
TBSG_05022: tRNA-His [K14226]
TBSG_05001: tRNA-Ile [K14227]
TBSG_05003: tRNA-Leu [K14228]
TBSG_05029: tRNA-Leu [K14228]
TBSG_05031: tRNA-Leu [K14228]
TBSG_05032: tRNA-Leu [K14228]
TBSG_05034: tRNA-Leu [K14228]
TBSG_05010: tRNA-Lys [K14229]
TBSG_05021: tRNA-Lys [K14229]
TBSG_05007: tRNA-Met [K14230]
TBSG_05027: tRNA-Met [K14230]
TBSG_05038: tRNA-Met [K14230]
TBSG_05013: tRNA-Phe [K14231]
TBSG_05025: tRNA-Pro [K14232]
TBSG_05030: tRNA-Pro [K14232]
TBSG_05040: tRNA-Pro [K14232]
TBSG_05041: tRNA-Ser [K14233]
TBSG_05042: tRNA-Ser [K14233]
TBSG_05044: tRNA-Ser [K14233]
TBSG_05045: tRNA-Ser [K14233]
TBSG_05006: tRNA-Thr [K14234]
TBSG_05009: tRNA-Thr [K14234]
TBSG_05039: tRNA-Thr [K14234]
TBSG_05008: tRNA-Trp [K14235]
TBSG_05005: tRNA-Tyr [K14236]
TBSG_05017: tRNA-Val [K14237]
TBSG_05020: tRNA-Val [K14237]
TBSG_05028: tRNA-Val [K14237]
